One subsystem of Pseudomonas_aeruginosa_F30658_SEED_model (liaochen1988/Source_code_for_Pseudomonas_Metabolomics_Paper), a genome-scale metabolic model of Pseudomonas aeruginosa: 20 reactions and 27 genes.
The model file names no subsystems; reactions are grouped by the subsystem or pathway that their identifiers have in BiGG, VMH, KEGG or MetaCyc, so a group may be only a fragment of its pathway.

- ATP + Shikimate ⇌ ADP + H+ + 3-phosphoshikimate in the cytosol_0. ATP:shikimate 3-phosphotransferase (EC 2.7.1.71), encoded by fig|287.6614.peg.6305.
- 3-phosphoshikimate + Phosphoenolpyruvate → Phosphate + 5-O--1-Carboxyvinyl-3-phosphoshikimate in the cytosol_0. Phosphoenolpyruvate 3 phosphoshikimate 5 O 1 carboxyvinyl transferase (EC 2.5.1.19), encoded by unknown gene.
- 5-O--1-Carboxyvinyl-3-phosphoshikimate → Phosphate + Chorismate in the cytosol_0. 5 O 1 Carboxyvinyl 3 phosphoshikimate phosphate lyase chorismate forming (EC 4.2.3.5), encoded by fig|287.6614.peg.4072.
- L-Glutamine + Chorismate → Pyruvate + L-Glutamate + H+ + Anthranilate in the cytosol_0. Chorismate pyruvate-lyase (amino-accepting) (EC 4.1.3.27), encoded by (fig|287.6614.peg.678 and fig|287.6614.peg.653) or fig|287.6614.peg.5017.
- Anthranilate + PRPP → PPi + H+ + N-5-phosphoribosyl-anthranilate in the cytosol_0. N 5 Phospho D ribosylanthranilate pyrophosphate phosphoribosyl transferase (EC 2.4.2.18), encoded by fig|287.6614.peg.679.
- N-5-phosphoribosyl-anthranilate ⇌ 1-(2-carboxyphenylamino)-1-deoxyribulose 5-phosphate in the cytosol_0. N-(5-Phospho-beta-D-ribosyl)anthranilate ketol-isomerase (EC 5.3.1.24), encoded by fig|287.6614.peg.2058.
- H+ + 1-(2-carboxyphenylamino)-1-deoxyribulose 5-phosphate → H2O + CO2 + Indoleglycerol phosphate in the cytosol_0. 1 2 Carboxyphenylamino 1 deoxy D ribulose 5 phosphate carboxy lyasecyclizing (EC 4.1.1.48), encoded by fig|287.6614.peg.680.
- Indoleglycerol phosphate ⇌ Glyceraldehyde3-phosphate + indol in the cytosol_0. 1S 2R 1 C indol 3 ylglycerol 3 phosphate D glyceraldehyde 3 phosphate lyase (EC 4.1.2.8, 4.2.1.20), encoded by (fig|287.6614.peg.37 and fig|287.6614.peg.36) or fig|287.6614.peg.6583.
- L-Serine + indol → H2O + L-Tryptophan in the cytosol_0. L serine hydro lyase adding indole L tryptophan forming (EC 4.2.1.122, 4.2.1.20), encoded by (fig|287.6614.peg.37 and fig|287.6614.peg.36) or fig|287.6614.peg.6583.
- Chorismate → Prephenate in the cytosol_0. Chorismate pyruvatemutase (EC 5.4.99.5), encoded by fig|287.6614.peg.6522.
- NAD + Prephenate → NADH + CO2 + p-hydroxyphenylpyruvate in the cytosol_0. Prephenate:NAD+ oxidoreductase(decarboxylating) (EC 1.3.1.12), encoded by fig|287.6614.peg.2014.
- NADP + Prephenate → NADPH + CO2 + p-hydroxyphenylpyruvate in the cytosol_0. Prephenate:NADP+ oxidoreductase(decarboxylating) (EC 1.3.1.13), encoded by fig|287.6614.peg.2014.
- H+ + Prephenate → H2O + CO2 + Phenylpyruvate in the cytosol_0. prephenate hydro lyase decarboxylating phenylpyruvate forming (EC 4.2.1.51, 4.2.1.91), encoded by fig|287.6614.peg.2012 or fig|287.6614.peg.1620.
- Oxaloacetate + Pretyrosine ⇌ L-Aspartate + Prephenate in the cytosol_0. L arogenate 2 oxoglutarate aminotransferase (EC 2.6.1.57, 2.6.1.78), encoded by fig|287.6614.peg.2032 or fig|287.6614.peg.3092 or fig|287.6614.peg.2013 or fig|287.6614.peg.4883.
- NH3 + Chorismate → H2O + Pyruvate + H+ + Anthranilate in the cytosol_0. chorismate pyruvate lyase amino accepting anthranilate forming (EC 4.1.3.27), encoded by (fig|287.6614.peg.678 and fig|287.6614.peg.653) or fig|287.6614.peg.5017.
- NADP + Shikimate ⇌ NADPH + H+ + 3-Dehydroshikimate in the cytosol_0. Shikimate NADP 3 oxidoreductase (EC 1.1.1.25, 1.1.1.282), encoded by fig|287.6614.peg.25 or fig|287.6614.peg.267.
- H+ + Pretyrosine → H2O + CO2 + L-Phenylalanine in the cytosol_0. L arogenate hydro lyase decarboxylating L phenylalanine forming (EC 4.2.1.51, 4.2.1.91), encoded by fig|287.6614.peg.1620.
- H2O + Phosphoenolpyruvate + D-Erythrose4-phosphate → Phosphate + DAHP in the cytosol_0. Phosphoenolpyruvate D erythrose 4 phosphate C 1 carboxyvinyltransferase phosphate hydrolysing 2 carboxy 2 oxoethyl forming (EC 2.5.1.54, 4.1.2.15), encoded by unknown gene and (fig|287.6614.peg.2281 or fig|287.6614.peg.4000) and fig|287.6614.peg.2385.
- DAHP → Phosphate + 5-Dehydroquinate in the cytosol_0. 2 Dehydro 3 deoxy D arabino heptonate 7 phosphate phosphate lyase cyclyzing (EC 4.2.3.4), encoded by fig|287.6614.peg.6304.
- 5-Dehydroquinate → H2O + 3-Dehydroshikimate in the cytosol_0. 3-Dehydroquinate hydro-lyase (EC 4.2.1.10), encoded by fig|287.6614.peg.6052 or fig|287.6614.peg.268.

Genes: fig|287.6614.peg.37, fig|287.6614.peg.36, fig|287.6614.peg.6583, fig|287.6614.peg.6305, fig|287.6614.peg.2014, fig|287.6614.peg.6304, fig|287.6614.peg.678, fig|287.6614.peg.653, fig|287.6614.peg.5017, fig|287.6614.peg.6522, fig|287.6614.peg.25, fig|287.6614.peg.267, fig|287.6614.peg.2012, fig|287.6614.peg.1620, fig|287.6614.peg.4072, fig|287.6614.peg.2032, fig|287.6614.peg.3092, fig|287.6614.peg.2013, fig|287.6614.peg.4883, fig|287.6614.peg.2058, fig|287.6614.peg.679, fig|287.6614.peg.6052, fig|287.6614.peg.268, fig|287.6614.peg.2281, fig|287.6614.peg.4000, fig|287.6614.peg.2385, fig|287.6614.peg.680

Subsystem: Phenylalanine, tyrosine and tryptophan biosynthesis